Amino sugar and nucleotide sugar metabolism in an organism or community that the file does not name
Subsystem of model with BCC7051 biomass (nachonase/corOryzae), a genome-scale metabolic model of an organism or community that the file does not name. It holds 12 reactions and 36 genes.

1. UTP:N-acetyl-alpha-D-glucosamine-1-phosphate uridylyltransferase (r0315), EC 2.7.7.23
   diphosphate + udp-n-acetyl-d-glucosamine ⇌ n-acetyl-d-glucosamine 1-phosphate + utp  (cytosol)
   Genes: OAory_01102330
   Note: Included by getModelFromHomology

2. N-acetyl-D-glucosamine 1-phosphate 1,6-phosphomutase (r0329), EC 5.4.2.3
   n-acetyl-d-glucosamine 1-phosphate ⇌ n-acetyl-d-glucosamine 6-phosphate  (cytosol)
   Genes: OAory_01003010 or OAory_01111130
   Note: Included by getModelFromHomology

3. N-acetyl-D-glucosamine-6-phosphate amidohydrolase (r0322), EC 3.5.1.25
   n-acetyl-d-glucosamine 6-phosphate + h2o → acetate + d-glucosamine 6-phosphate  (cytosol)
   Genes: OAory_01044250
   Note: Included by getModelFromHomology

4. D-glucosamine-6-phosphate aminohydrolase (ketol isomerizing) (r0323), EC 3.5.99.6
   d-glucosamine 6-phosphate + h2o → nh3 + beta-d-fructofuranose 6-phosphate  (cytosol)
   Genes: OAory_01044220
   Note: Included by getModelFromHomology

5. acetyl-CoA:D-glucosamine-6-phosphate N-acetyltransferase (r0331), EC 2.3.1.4
   acetyl-coa + d-glucosamine 6-phosphate ⇌ n-acetyl-d-glucosamine 6-phosphate + CoA  (cytosol)
   Genes: OAory_01029080
   Note: additional rxns from iPC1469 model

6. (R)-lactate hydro-lyase (adding N-acetyl-D-glucosamine 6-phosphate; N-acetylmuramate 6-phosphate-forming) (R08555_c)
   n-acetyl-d-glucosamine 6-phosphate + (r)-lactate → h2o + n-acetylmuramic acid 6-phosphate  (cytosol)
   Genes: OAory_01083230
   Note: Included by getModelFromHomology

7. chitobiose N-acetylglucosaminohydrolase (r0316), EC 3.2.1.52
   h2o + chitobiose → 2 n-acetyl-d-glucosamine  (cytosol)
   Genes: OAory_01008480 or OAory_01023820 or OAory_01044210 or OAory_01060250
   Note: Included by getModelFromHomology

8. N-acetyl-D-glucosamine amidohydrolase (r0330)
   n-acetyl-d-glucosamine + h2o → acetate + d-glucosamine  (cytosol)
   Genes: OAory_01032480
   Note: Included by getModelFromHomology

9. ATP:D-glucosamine 6-phosphotransferase (r0324), EC 2.7.1.1
   atp + d-glucosamine → adp + d-glucosamine 6-phosphate  (cytosol)
   Genes: OAory_01013110 or OAory_01013790 or OAory_01053950 or OAory_01071180 or OAory_01075150 or OAory_01108740
   Note: Included by getModelFromHomology

10. chitinase (r0319), EC 3.2.1.14
   2 chitin + h2o → chitobiose  (extracellular)
   Genes: OAory_01023030 or OAory_01025720 or OAory_01045480 or OAory_01045750 or OAory_01058180 or OAory_01060780 or OAory_01062640 or OAory_01073280 or OAory_01082200 or OAory_01095380 or OAory_01100140 or OAory_01100330
   Note: Included by getModelFromHomology

11. [1,4-(N-Acetyl-beta-D-glucosaminyl)]n glycanohydrolase (r0321), EC 3.2.1.14
   chitin + h2o → n-acetyl-d-glucosamine  (extracellular)
   Genes: OAory_01023030 or OAory_01025720 or OAory_01045480 or OAory_01045750 or OAory_01058180 or OAory_01060780 or OAory_01062640 or OAory_01073280 or OAory_01082200 or OAory_01095380 or OAory_01100140 or OAory_01100330
   Note: Included by getModelFromHomology

12. NADH:ferricytochrome-b5 oxidoreductase (R00100_c)
   2 ferricytochrome b5 + nadh → 2 ferrocytochrome b5 + nad(+)  (cytosol)
   Genes: OAory_01034690 or OAory_01036910 or OAory_01059120 or OAory_01072520 or OAory_01088660 or OAory_01109360
   Note: Included by getModelFromHomology